One subsystem of OVCAR_5_Zielinski_2017_core (PhysiCelldFBA/dfba_sbml_models), a genome-scale metabolic model of Homo sapiens: 12 reactions and 41 genes.
The model file names no subsystems; reactions are grouped by the subsystem or pathway that their identifiers have in BiGG, VMH, KEGG or MetaCyc, so a group may be only a fragment of its pathway.

reaction | equation | compartment | EC | gene rule | PMID
enolase | D-Glycerate 2-phosphate <=> H2O + Phosphoenolpyruvate | cytosol | 4.2.1.11 | ENO3 or ENO3 or 26237 or ENO1 or ENO2 | -
pyruvate kinase | ADP + H+ + Phosphoenolpyruvate => ATP + Pyruvate | cytosol | 2.7.1.40 | PKLR or PKLR or PKM or PKM or PKM or TMEM54 | -
L-lactate dehydrogenase | H+ + NADH + Pyruvate => L-Lactate + NAD+ | cytosol | 1.1.1.27 | LDHA or LDHB or LDHC or LDHC or LDHAL6B or LDHAL6A or UEVLD or (LDHA and LDHB) | -
hexokinase (D-glucose:ATP) | ATP + D-Glucose => ADP + D-Glucose 6-phosphate + H+ | cytosol | 2.7.1.1, 2.7.1.2 | GCK or GCK or GCK or HK1 or HK1 or HK1 or HK1 or HK1 or HK2 or HK3 or HKDC1 | -
glucose-6-phosphate isomerase | D-Glucose 6-phosphate => D-Fructose 6-phosphate | cytosol | 5.3.1.9 | GPI | -
phosphofructokinase | ATP + D-Fructose 6-phosphate => ADP + D-Fructose 1,6-bisphosphate + H+ | cytosol | 2.7.1.11 | PFKL or PFKM or PFKL or (PFKL and PFKM) or (PFKL and PFKM) or PFKP or (PFKL and PFKP) or (PFKL and PFKP) or (PFKM and PFKP) | -
fructose-bisphosphate aldolase | D-Fructose 1,6-bisphosphate <=> Dihydroxyacetone phosphate + Glyceraldehyde 3-phosphate | cytosol | 4.1.2.13 | ALDOA or ALDOC or ALDOA or ALDOA or ALDOB | -
triose-phosphate isomerase | Dihydroxyacetone phosphate <=> Glyceraldehyde 3-phosphate | cytosol | 5.3.1.1 | TPI1 or TPI1P2 | -
glyceraldehyde-3-phosphate dehydrogenase | Glyceraldehyde 3-phosphate + NAD+ + Phosphate => 3-Phospho-D-glyceroyl phosphate + H+ + NADH | cytosol | 1.2.1.12, 1.2.1.59 | GAPDH or GAPDHS | -
phosphoglycerate kinase | 3-Phospho-D-glycerate + ATP <=> 3-Phospho-D-glyceroyl phosphate + ADP | cytosol | 2.7.2.3 | PGK1 or PGK2 or MIA3 | -
pyruvate dehydrogenase | CoA + NAD+ + Pyruvate => Acetyl-CoA + CO2 + NADH | mitochondrion | 1.2.1, 1.2.1.51, 1.2.4.1 | (DLAT and DLD and PDHX and PDHA2 and PDHB) or (DLAT and DLD and PDHX and PDHA1 and PDHB) | -
phosphoglycerate mutase | D-Glycerate 2-phosphate <=> 3-Phospho-D-glycerate | cytosol | 5.4.2.1, 5.4.2.11, 5.4.2.12 | PGAM1 or PGAM2 or PGAM2 or BPGM or BPGM | -

Genes: ENO3, 26237, ENO1, ENO2, ALDOA, ALDOC, ALDOB, GAPDH, GAPDHS, GCK, HK1, HK2, HK3, HKDC1, LDHA, LDHB, LDHC, LDHAL6B, LDHAL6A, UEVLD, DLAT, DLD, PDHX, PDHA2, PDHB, PDHA1, PFKL, PFKM, PFKP, GPI, PGK1, PGK2, MIA3, PGAM1, PGAM2, BPGM, PKLR, PKM, TMEM54, TPI1, TPI1P2

Subsystem: Glycolysis / Gluconeogenesis